47246.0 (lanl/friendlyNets): Pyruvate metabolism
Organism: [Clostridium] viride
5 reactions and 7 genes.
The model file names no subsystems; reactions are grouped by the subsystem or pathway that their identifiers have in BiGG, VMH, KEGG or MetaCyc, so a group may be only a fragment of its pathway.

- Oxaloacetate + H+ -> CO2 + Pyruvate in the cytosol. oxaloacetate carboxy-lyase (pyruvate-forming) (EC 1.1.1.38, 1.1.1.40, 4.1.1.112), encoded by HIT80592.1 or HIT79628.1 or HIT80304.1.
- D-Lactate + NAD <-> NADH + Pyruvate + H+ in the cytosol. (R)-Lactate:NAD+ oxidoreductase (EC 1.1.1.28), encoded by HIT80504.1.
- ATP + Phosphate + Pyruvate -> PPi + AMP + Phosphoenolpyruvate + 2 H+ in the cytosol. ATP:pyruvate,phosphate phosphotransferase (EC 2.7.9.1), encoded by HIT79122.1.
- H2O + Acetylphosphate -> Phosphate + Acetate + H+ in the cytosol. Acetyl phosphate phosphohydrolase (EC 3.6.1.7), encoded by HIT79148.1.
- Acetyl-CoA + Formate -> CoA + Pyruvate in the cytosol. Acetyl-CoA:formate C-acetyltransferase (EC 2.3.1.54), encoded by HIT78769.1.

Genes: HIT80592.1, HIT79628.1, HIT80304.1, HIT80504.1, HIT79122.1, HIT79148.1, HIT78769.1